One subsystem of Staphylococcus aureus subsp. aureus USA300 SEED model (ModelSEED/ProjectNotebooks), a genome-scale metabolic model of Staphylococcus aureus subsp. aureus USA300: 33 reactions and 12 genes.

reaction | equation | compartment | EC | gene rule | PMID
(3R)-3-Hydroxybutanoyl-[acyl-carrier-protein] hydro-lyase | (R)-3-Hydroxydecanoyl-[acyl-carrier protein] <-> H2O + (2E)-Decenoyl-[acp] | cytosol | 2.3.1.85 | peg.490 | -
Decanoyl-[acyl-carrier protein]:malonyl-CoA | NADH + H+ + (2E)-Decenoyl-[acp] -> NAD + Decanoyl-ACP | cytosol | 1.3.1.9 | peg.1314 | -
Decanoyl-[acyl-carrier protein]:malonyl-[acyl-carrier-protein] | H+ + Decanoyl-ACP + Malonyl-acyl-carrierprotein- -> CO2 + 3-oxododecanoyl-acp + ACP | cytosol | 2.3.1.41 | peg.1120 and peg.1120 and peg.1121 | -
(3R)-3-Hydroxydodecanoyl-[acyl-carrier-protein]:NADP+ oxidoreductase | NADP + D-3-Hydroxydodecanoyl-[acp] <-> NADPH + H+ + 3-oxododecanoyl-acp | cytosol | 1.1.1.100 | peg.464 | -
acetyl-CoA:[acyl-carrier-protein] S-acetyltransferase | Acetyl-CoA + ACP <-> CoA + Acetyl-ACP | cytosol | 2.3.1.38 | peg.1120 and peg.1120 and peg.1121 | -
Acyl-[acyl-carrier-protein]:malonyl-[acyl-carrier-protein] | H+ + Malonyl-acyl-carrierprotein- + Acetyl-ACP -> CO2 + Acetoacetyl-ACP + ACP | cytosol | 2.3.1.41 | peg.1120 and peg.1120 and peg.1121 | -
(3R)-3-Hydroxybutanoyl-[acyl-carrier protein]:NADP+ oxidoreductase | NADP + (R)-3-Hydroxybutanoyl-[acyl-carrier protein] <-> NADPH + H+ + Acetoacetyl-ACP | cytosol | 1.1.1.100 | peg.464 | -
CoA:apo-[acyl-carrier-protein] pantetheinephosphotransferase | CoA + apo-ACP <-> Adenosine 3-5-bisphosphate + ACP | cytosol | 2.7.8.7 | peg.329 | -
malonyl-ACP:[acyl-carrier-protein] transferase | Malonyl-CoA + ACP <-> CoA + Malonyl-acyl-carrierprotein- | cytosol | 2.3.1.0 | peg.463 | -
butyryl-[acyl-carrier protein]:malonyl-[acyl-carrier-protein] | H+ + Butyryl-ACP + Malonyl-acyl-carrierprotein- -> CO2 + 3-Oxohexanoyl-[acp] + ACP | cytosol | 2.3.1.41 | peg.1120 and peg.1120 and peg.1121 | -
(3R)-3-Hydroxyhexanoyl-[acyl-carrier-protein]:NADP+ oxidoreductase | NADP + D-3-Hydroxyhexanoyl-[acp] <-> NADPH + H+ + 3-Oxohexanoyl-[acp] | cytosol | 1.1.1.100 | peg.464 | -
Tetradecanoyl-[acyl-carrier protein]:malonyl-[acyl-carrier-protein] | H+ + Myristoyl-ACP + Malonyl-acyl-carrierprotein- -> CO2 + 3-oxohexadecanoyl-acp + ACP | cytosol | 2.3.1.41 | peg.1120 and peg.1120 and peg.1121 | -
(3R)-3-Hydroxypalmitoyl-[acyl-carrier-protein]:NADP+ oxidoreductase | NADP + R-3-hydroxypalmitoyl-acyl-carrierprotein- <-> NADPH + H+ + 3-oxohexadecanoyl-acp | cytosol | 1.1.1.100 | peg.464 | -
hexanoyl-[acyl-carrier protein]:malonyl-[acyl-carrier-protein] | H+ + Hexanoyl-ACP + Malonyl-acyl-carrierprotein- -> CO2 + 3-oxooctanoyl-acp + ACP | cytosol | 2.3.1.41 | peg.1120 and peg.1120 and peg.1121 | -
(3R)-3-Hydroxyoctanoyl-[acyl-carrier-protein]:NADP+ oxidoreductase | NADP + (R)-3-Hydroxyoctanoyl-[acyl-carrier protein] <-> NADPH + H+ + 3-oxooctanoyl-acp | cytosol | 1.1.1.100 | peg.464 | -
dodecanoyl-[acyl-carrier-protein]:malonyl-[acyl-carrier-protein] | H+ + Dodecanoyl-ACP + Malonyl-acyl-carrierprotein- -> CO2 + 3-oxotetradecanoyl-acp + ACP | cytosol | 2.3.1.41 | peg.1120 and peg.1120 and peg.1121 | -
(3R)-3-Hydroxytetradecanoyl-[acyl-carrier-protein]:NADP+ | NADP + HMA <-> NADPH + H+ + 3-oxotetradecanoyl-acp | cytosol | 1.1.1.100 | peg.464 | -
Octanoyl-[acyl-carrier protein]:malonyl-[acyl-carrier-protein] | H+ + Octanoyl-ACP + Malonyl-acyl-carrierprotein- -> CO2 + 3-oxodecanoyl-acp + ACP | cytosol | 2.3.1.41 | peg.1120 and peg.1120 and peg.1121 | -
(3R)-3-Hydroxydecanoyl-[acyl-carrier-protein]:NADP+ oxidoreductase | NADP + (R)-3-Hydroxydecanoyl-[acyl-carrier protein] <-> NADPH + H+ + 3-oxodecanoyl-acp | cytosol | 1.1.1.100 | peg.464 | -
(3R)-3-Hydroxybutanoyl-[acyl-carrier-protein] hydro-lyase | D-3-Hydroxyhexanoyl-[acp] <-> H2O + (2E)-Hexenoyl-[acp] | cytosol | 2.3.1.85 | peg.490 | -
Hexanoyl-[acyl-carrier protein]:malonyl-CoA | NADH + H+ + (2E)-Hexenoyl-[acp] -> NAD + Hexanoyl-ACP | cytosol | 1.3.1.9 | peg.1314 | -
(3R)-3-Hydroxypalmitoyl-[acyl-carrier-protein] hydro-lyase | HMA <-> H2O + (2E)-Tetradecenoyl-[acp] | cytosol | 2.3.1.85 | peg.490 | -
Tetradecanoyl-[acyl-carrier protein]:malonyl-CoA | NADH + H+ + (2E)-Tetradecenoyl-[acp] -> NAD + Myristoyl-ACP | cytosol | 1.3.1.9 | peg.1314 | -
(3R)-3-Hydroxybutanoyl-[acyl-carrier-protein] hydro-lyase | (R)-3-Hydroxyoctanoyl-[acyl-carrier protein] <-> H2O + (2E)-Octenoyl-[acp] | cytosol | 2.3.1.85 | peg.490 | -
Octanoyl-[acyl-carrier protein]:malonyl-CoA | NADH + H+ + (2E)-Octenoyl-[acp] -> NAD + Octanoyl-ACP | cytosol | 1.3.1.9 | peg.1314 | -
(3R)-3-Hydroxypalmitoyl-[acyl-carrier-protein] hydro-lyase | R-3-hydroxypalmitoyl-acyl-carrierprotein- <-> H2O + (2E)-Hexadecenoyl-[acp] | cytosol | 2.3.1.85 | peg.490 | -
Hexadecanoyl-[acyl-carrier protein]:malonyl-CoA | NADH + H+ + (2E)-Hexadecenoyl-[acp] -> NAD + hexadecanoyl-acp | cytosol | 1.3.1.9 | peg.1314 | -
(3R)-3-Hydroxybutanoyl-[acyl-carrier-protein] hydro-lyase | (R)-3-Hydroxybutanoyl-[acyl-carrier protein] <-> H2O + But-2-enoyl-[acyl-carrier protein] | cytosol | 4.2.1.58 | peg.490 | -
Butyryl-[acyl-carrier protein]:malonyl-CoA | NADH + H+ + But-2-enoyl-[acyl-carrier protein] -> NAD + Butyryl-ACP | cytosol | 1.3.1.9 | peg.1314 | -
(3R)-3-Hydroxybutanoyl-[acyl-carrier-protein] hydro-lyase | D-3-Hydroxydodecanoyl-[acp] <-> H2O + (2E)-Dodecenoyl-[acp] | cytosol | 2.3.1.85 | peg.490 | -
Dodecanoyl-[acyl-carrier protein]:malonyl-CoA | NADH + H+ + (2E)-Dodecenoyl-[acp] -> NAD + Dodecanoyl-ACP | cytosol | 1.3.1.9 | peg.1314 | -
Acetyl-CoA:carbon-dioxide ligase (ADP-forming) | Acetyl-CoA + Carboxybiotin-carboxyl-carrier protein <-> Malonyl-CoA + Holo-[carboxylase] | cytosol | 6.4.1.2 | peg.855 and peg.856 and peg.855 | -
biotin-carboxyl-carrier-protein:carbon-dioxide ligase (ADP-forming) | ATP + H2CO3 + Holo-[carboxylase] <-> ADP + Phosphate + H+ + Carboxybiotin-carboxyl-carrier protein | cytosol | 6.3.4.14 | peg.2316 and peg.2317 and peg.2316 and peg.1722 | -

Subsystem: Fatty Acid Biosynthesis FASII